Organism: Homo sapiens
Category: Metabolic

Steps:
1. NADH + Dihydroxyacetone phosphate + Hydrogen Ion => NAD + Glycerol 3-phosphate; enzyme: Glycerol-3-phosphate dehydrogenase [NAD(+)], cytoplasmic (GPD1)
2. Heneicosanoyl-CoA + Glycerol 3-phosphate => Coenzyme A + LPA(21:0/0:0); enzyme: Glycerol-3-phosphate acyltransferase 1, mitochondrial (GPAM)
3. LPA(21:0/0:0) + Isononadecanoyl-CoA => Coenzyme A + PA(21:0/i-19:0); enzyme: 1-acyl-sn-glycerol-3-phosphate acyltransferase alpha (AGPAT1)
4. Water + PA(21:0/i-19:0) => DG(21:0/i-19:0/0:0) + Phosphate; enzyme: Phosphatidate phosphatase LPIN1 (LPIN1)
5. DG(21:0/i-19:0/0:0) + Isononadecanoyl-CoA => Coenzyme A + TG(21:0/i-19:0/i-19:0); enzyme: Diacylglycerol O-acyltransferase 1 (DGAT1)

Linked pathways:
Glycolysis via Dihydroxyacetone phosphate

Proteins:
Glycerol-3-phosphate acyltransferase 1, mitochondrial (GPAM, Q9HCL2); Glycerol-3-phosphate dehydrogenase [NAD(+)], cytoplasmic (GPD1, P21695); 1-acyl-sn-glycerol-3-phosphate acyltransferase alpha (AGPAT1, Q99943); Diacylglycerol O-acyltransferase 1 (DGAT1, O75907); Phosphatidate phosphatase LPIN1 (LPIN1, Q14693)

Metabolites:
Coenzyme A; DG(21:0/i-19:0/0:0); Dihydroxyacetone phosphate; Glycerol 3-phosphate; Heneicosanoyl-CoA; Hydrogen Ion; Isononadecanoyl-CoA; LPA(21:0/0:0); NAD; NADH; PA(21:0/i-19:0); Phosphate; TG(21:0/i-19:0/i-19:0); Water

Description:
A triglyceride (TG, triacylglycerol, TAG, or triacylglyceride) is an ester derived from glycerol and three fatty acids. Triglycerides are the main constituents of body fat in humans and other animals, as well as vegetable fat. They are also present in the blood to enable the bidirectional transference of adipose fat and blood glucose from the liver, and are a major component of human skin oils. (Wikipedia) De novo biosynthesis of triglycerides is also known as the phosphatidic acid pathway, and it is mainly associated with the liver and adipose tissue. All membrane-localized enzymes are coloured dark green in the image. First, dihydroxyacetone phosphate (or glycerone phosphate) from glycolysis is used by the cytosolic enzyme glycerol-3-phosphate dehydrogenase [NAD(+)] to synthesize sn-glycerol 3-phosphate. Second, the mitochondrial outer membrane enzyme glycerol-3-phosphate acyltransferase esterifies an acyl-group to the sn-1 position of sn-glycerol 3-phosphate to form 1-acyl-sn-glycerol 3-phosphate (lysophosphatidic acid or LPA). The next three steps are localized to the endoplasmic reticulum membrane. The enzyme 1-acyl-sn-glycerol-3-phosphate acyltransferase converts LPA into phosphatidic acid (1,2-diacyl-sn-glycerol 3-phosphate) by esterifying an acyl-group to the sn-2 position of the glycerol backbone. Next, magnesium-dependent phosphatidate phosphatase catalyzes the conversion of phosphatidic acid into diacylglycerol. Last, the enzyme diacylglycerol O-acyltransferase synthesizes triacylglycerol from diacylglycerol and a fatty acyl-CoA.

References:
PMID 18238778, PMID 21873652, PMID 16214399, PMID 8944226, PMID 24549054, PMID 7772607, PMID 14702039, PMID 17974005

Pathway: De Novo Triacylglycerol Biosynthesis TG(21:0/i-19:0/i-19:0) (SMP0035890, PW036792)